Carbon fixation pathways in prokaryotes in Streptococcus pyogenes serotype M5 (strain Manfredo)
Subsystem of Path2Models BMID000000141236, a genome-scale metabolic model of Streptococcus pyogenes serotype M5 (strain Manfredo). It holds 13 reactions and 26 genes.
The model assigns no subsystems; reactions are grouped by the KEGG pathway of their KEGG reaction, so a group may be only a fragment of its pathway. Arrows are two-way because the pipeline did not curate directions.

1. Acetyl-CoA:acetyl-CoA C-acetyltransferase (MNXR341_i), EC 2.3.1.16, 2.3.1.9
   CoA + acetoacetyl-CoA(4-) <-> 2 acetyl-CoA(4-)  (intracellular)
   Genes: SpyM50114 or SpyM50447 or SpyM51432

2. acetyl-CoA:phosphate acetyltransferase (MNXR4502_i), EC 2.3.1.8
   CoA + acetyl phosphate(2-) <-> acetyl-CoA(4-) + phosphate  (intracellular)
   Genes: SpyM50938

3. Acetyl-CoA:carbon-dioxide ligase (ADP-forming) (MNXR358_i), EC 6.4.1.2
   H(+) + malonyl-CoA(5-) + ADP + phosphate <-> acetyl-CoA(4-) + ATP + bicarbonate  (intracellular)
   Genes: SpyM50357 or SpyM50359 or SpyM50360 or SpyM50361

4. Pyruvate:carbon-dioxide ligase (ADP-forming) (MNXR4112_i), EC 6.4.1.1
   pyruvate + ATP + bicarbonate <-> H(+) + oxaloacetate + ADP + phosphate  (intracellular)
   Genes: SpyM50888 or SpyM50903

5. phosphate:oxaloacetate carboxy-lyase (adding phosphate;phosphoenolpyruvate-forming) (MNXR4381_i), EC 4.1.1.31
   H(+) + oxaloacetate + phosphate <-> CO(2) + H2O + phosphoenolpyruvate  (intracellular)
   Genes: SpyM51358

6. pyruvate:ferredoxin 2-oxidoreductase (CoA-acetylating) (MNXR56605_i), EC 1.2.7.-, 1.2.7.1
   H(+) + CO(2) + reduced ferredoxin + acetyl-CoA(4-) <-> CoA + oxidized ferredoxin + pyruvate  (intracellular)
   Genes: SpyM50281 or SpyM51004 or SpyM51006 or SpyM51007 or SpyM51008 or SpyM51706

7. 2-oxoglutarate:ferredoxin oxidoreductase (decarboxylating) (MNXR3972_i), EC 1.2.7.3
   2 H(+) + CO(2) + 2 reduced ferredoxin + succinyl-CoA(5-) <-> CoA + 2 oxidized ferredoxin + 2-oxoglutarate  (intracellular)
   Genes: SpyM51004

8. ATP:pyruvate,water phosphotransferase (MNXR4414_i), EC 2.7.9.2
   H2O + pyruvate + ATP <-> 2 H(+) + AMP + phosphoenolpyruvate + phosphate  (intracellular)
   Genes: SpyM50813

9. acetyl-CoA:oxaloacetate C-acetyltransferase [(pro-S)-carboxymethyl-forming, ADP-phosphorylating] (MNXR389_i), EC 2.3.3.8, 4.1.3.6
   CoA + citrate + ATP <-> acetyl-CoA(4-) + oxaloacetate + ADP + phosphate  (intracellular)
   Genes: SpyM50890 or SpyM50891 or SpyM50892

10. ATP:acetate phosphotransferase (MNXR390_i), EC 2.7.2.1, 2.7.2.15
   acetyl phosphate(2-) + ADP <-> acetate + ATP  (intracellular)
   Genes: SpyM50092

11. 5,10-methylenetetrahydrofolate:NADP+ oxidoreductase (MNXR3642_i), EC 1.5.1.5
   (6R)-5,10-methylenetetrahydrofolate + NADP(+) <-> (6R)-5,10-methenyltetrahydrofolate + NADPH  (intracellular)
   Genes: SpyM50619

12. 5,10-Methenyltetrahydrofolate 5-hydrolase (decyclizing) (MNXR3641_i), EC 3.5.4.9, 6.3.4.3
   H2O + (6R)-5,10-methenyltetrahydrofolate <-> H(+) + 10-formyltetrahydrofolate(2-)  (intracellular)
   Genes: SpyM50619

13. Formate:tetrahydrofolate ligase (ADP-forming) (MNXR2319_i), EC 3.5.4.9, 6.3.4.3
   ATP + formate + (6S)-5,6,7,8-tetrahydrofolate <-> 10-formyltetrahydrofolate(2-) + ADP + phosphate  (intracellular)
   Genes: SpyM50871 or SpyM51732 or SpyM50025

Genes: SpyM50114, SpyM50447, SpyM51432, SpyM50938, SpyM50092, SpyM51358, SpyM50357, SpyM50359, SpyM50360, SpyM50361, SpyM50619, SpyM50871, SpyM51732, SpyM50025, SpyM50281, SpyM51004, SpyM51006, SpyM51007, SpyM51008, SpyM51706, SpyM50888, SpyM50903, SpyM50813, SpyM50890, SpyM50891, SpyM50892